homocysteine and cysteine interconversion in an organism or community that the file does not name
Subsystem of 382_genome (pavan-kumar-s/community_modelling), a genome-scale metabolic model of an organism or community that the file does not name. It holds 20 reactions and 4 genes.

1. L-Cystine L-Cysteine-lyase (deaminating), EC 4.4.1.13, 4.4.1.6, 4.4.1.8
   H2O + L-Cystine <=> Pyruvate + NH3 + Thiocysteine  (cytosol)
   Genes: NODE_1_1687037_1688221 or NODE_1_193920_195086 or NODE_1_2706563_2707720 or NODE_1_1459050_1457899

2. Selenomethionine methanethiol-lyase (deaminating), EC 4.4.1.1, 4.2.1.15
   H2O + Selenomethionine <=> NH3 + 2-Oxobutyrate + Methaneselenol  (cytosol)
   Genes: NODE_1_2706563_2707720

3. Selenocystathionine Lysteine-lyase (deaminating), EC 4.4.1.1, 4.2.1.15
   H2O + Selenocystathionine <=> NH3 + 2-Oxobutyrate + Selenocysteine  (cytosol)
   Genes: NODE_1_2706563_2707720

4. O-Acetylhomoserine succinate-lyase (adding cysteine), EC 2.5.1.48
   Selenocysteine + O-Acetylhomoserine <=> H+ + Acetate + Selenocystathionine  (cytosol)
   Genes: NODE_1_2706563_2707720

5. O-Acetyl-L-homoserine succinate-lyase (adding cysteine), EC 2.5.1.48
   L-Cysteine + O-Acetyl-L-homoserine <=> H+ + Acetate + Cystathionine  (cytosol)
   Genes: NODE_1_2706563_2707720

6. L-cystathionine cysteine-lyase (deaminating; 2-oxobutanoate-forming), EC 4.4.1.1, 4.2.1.15
   H2O + Cystathionine => NH3 + 2-Oxobutyrate + L-Cysteine  (cytosol)
   Genes: NODE_1_2706563_2707720

7. L-Cysteine hydrogen-sulfide-lyase (deaminating; pyruvate-forming), EC 4.4.1.13, 4.4.1.6, 4.4.1.8
   H2O + L-Cysteine => H+ + Pyruvate + NH3 + H2S  (cytosol)
   Genes: NODE_1_1687037_1688221 or NODE_1_193920_195086 or NODE_1_2706563_2707720 or NODE_1_1459050_1457899

8. O4-succinyl-L-homoserine:hydrogen sulfide S-(3-amino-3-carboxypropyl)transferase, EC 2.5.1.48
   H2S + O-Succinyl-L-homoserine <=> Succinate + Homocysteine  (cytosol)
   Genes: NODE_1_2706563_2707720

9. O-Succinyl-L-homoserine succinate-lyase (adding cysteine), EC 2.5.1.48
   H+ + Succinate + Cystathionine <=> L-Cysteine + O-Succinyl-L-homoserine  (cytosol)
   Genes: NODE_1_2706563_2707720

10. O-Succinyl-L-homoserine succinate-lyase (adding cysteine), EC 2.5.1.48
   L-Cysteine + O-Succinyl-L-homoserine <=> H+ + Succinate + (2R)-2-azaniumyl-4-{[(2R)-2-azaniumyl-2-carboxylatoethyl]sulfanyl}butanoate  (cytosol)
   Genes: NODE_1_2706563_2707720

11. O4-succinyl-L-homoserine:L-selenocysteine Se-(3-amino-3-carboxypropyl)transferase, EC 2.5.1.48
   Selenocysteine + O-Succinylhomoserine <=> H+ + Succinate + Selenocystathionine  (cytosol)
   Genes: NODE_1_2706563_2707720

12. Selenocystathionine L-homocysteine-lyase (deaminating), EC 4.4.1.13, 4.4.1.6, 4.4.1.8
   H2O + Selenocystathionine => Pyruvate + NH3 + Selenohomocysteine  (cytosol)
   Genes: NODE_1_1687037_1688221 or NODE_1_193920_195086 or NODE_1_2706563_2707720 or NODE_1_1459050_1457899

13. O-phosphorylhomoserine:selenocysteine Se-(3-amino-3-carboxypropyl)transferase, EC 2.5.1.48
   Selenocysteine + O-Phosphorylhomoserine <=> Phosphate + H+ + Selenocystathionine  (cytosol)
   Genes: NODE_1_2706563_2707720

14. L-cystathionine L-homocysteine-lyase (deaminating; pyruvate-forming), EC 4.4.1.13, 4.4.1.6, 4.4.1.8
   H2O + (2R)-2-azaniumyl-4-{[(2R)-2-azaniumyl-2-carboxylatoethyl]sulfanyl}butanoate => Pyruvate + NH3 + Homocysteine  (cytosol)
   Genes: NODE_1_1687037_1688221 or NODE_1_193920_195086 or NODE_1_2706563_2707720 or NODE_1_1459050_1457899

15. O-succinylhomoserine lyase (methanethiol), EC 2.5.1.48
   MTTL + O-Succinyl-L-homoserine => H+ + L-Methionine + Succinate  (cytosol)
   Genes: NODE_1_2706563_2707720

16. Cystathionine L-homocysteine-lyase (deaminating), EC 4.4.1.13, 4.4.1.6, 4.4.1.8
   H2O + Cystathionine => Pyruvate + NH3 + Homocysteine  (cytosol)
   Genes: NODE_1_1687037_1688221 or NODE_1_193920_195086 or NODE_1_2706563_2707720 or NODE_1_1459050_1457899

17. O-phosphorylhomoserine:selenocysteine Se-(3-amino-3-carboxypropyl)transferase, EC 2.5.1.48
   O-Phospho-L-homoserine + Selenocysteine => Phosphate + Selenocystathionine  (cytosol)
   Genes: NODE_1_2706563_2707720

18. S-Alkyl-L-cysteine alkylthiol-lyase (deaminating), EC 4.4.1.13, 4.4.1.6, 4.4.1.8
   H2O + H+ + S-Alkyl-L-cysteine => Pyruvate + NH3 + Alkyl thiol  (cytosol)
   Genes: NODE_1_1687037_1688221 or NODE_1_193920_195086 or NODE_1_2706563_2707720 or NODE_1_1459050_1457899

19. RS-CH2-CH(NH3+)COO- thiol-lyase (deaminating), EC 4.4.1.13, 4.4.1.6, 4.4.1.8
   H2O + H+ + S-Aryl-L-cysteine => Pyruvate + NH3 + RSH  (cytosol)
   Genes: NODE_1_1687037_1688221 or NODE_1_193920_195086 or NODE_1_2706563_2707720 or NODE_1_1459050_1457899

20. 2-Aminobut-2-enoate aminohydrolase (spontaneous), EC 4.4.1.1, 4.2.1.15
   H2O + 2-Aminobut-2-enoate => NH3 + 2-Oxobutyrate  (cytosol)
   Genes: NODE_1_2706563_2707720

Genes: NODE_1_1687037_1688221, NODE_1_193920_195086, NODE_1_2706563_2707720, NODE_1_1459050_1457899